One subsystem of tarmodel_candida (hongzhonglu/AlphaGEM), a genome-scale metabolic model of an organism or community that the file does not name: 3 reactions and 3 genes.
The model file names no subsystems; reactions are grouped by the subsystem or pathway that their identifiers have in BiGG, VMH, KEGG or MetaCyc, so a group may be only a fragment of its pathway.

- H+ + 3-dehydro-4-methylzymosterol + NADPH -> 4alpha-methylzymosterol + NADP(+) in the cytosol. C-3 sterol keto reductase (4-methylzymosterol) (EC 1.1.1.270), encoded by Q5A888. KEGG R07495; MetaNetX MNXR111123.
- 3 oxygen [cytosol] + 14-demethyllanosterol [cytosol] + 5 H+ [cytosol] + 6 Ferrocytochrome b5 [erm] -> 4 H2O [cytosol] + 4beta-methylzymosterol-4alpha-carboxylic acid [cytosol] + 6 Ferricytochrome b5 [erm]. C-4 sterol methyl oxidase (4,4-dimethylzymosterol) (EC 1.14.13.72), encoded by O59933. KEGG R07509; MetaNetX MNXR111130. model.S(601,217) curated (PR #222)
- ergosta-5,7,22,24(28)-tetraen-3beta-ol + H+ + NADPH -> ergosterol + NADP(+) in the er. C-s24 sterol reductase (EC 1.3.1.71), encoded by A0A1D8PJ25. KEGG R05641; MetaNetX MNXR96407.

Subsystem: Steroid biosynthesis